Glyoxylate and dicarboxylate metabolism in Salmonella enterica subsp enterica serovar Agona str 58 E 08
Subsystem of AGORA2 Salmonella enterica subsp enterica serovar Agona str 58 E 08, a genome-scale metabolic model of Salmonella enterica subsp enterica serovar Agona str 58 E 08, version 2.01. It holds 13 reactions and 36 genes.

1. 2-Hydroxy-3-oxoadipate glyoxylate-lyase (carboxylating)
   2-Hydroxy-3-oxoadipate + Carbon dioxide <=> 2-Oxoglutarate + glyoxylate + proton  (cytosol)
   Genes: SA58_RS09620

2. glyoxalate carboligase, EC 4.1.1.47
   2 glyoxylate + proton => 2-Hydroxy-3-oxopropanoate + Carbon dioxide  (cytosol)
   Genes: SA58_RS10930 or WP_001096868.1

3. hydroxypyruvate isomerase, EC 5.3.1.22
   3-hydroxypyruvate <=> 2-Hydroxy-3-oxopropanoate  (cytosol)
   Genes: WP_006493798.1 or SA58_RS10935 or SA58_RS08235

4. tartronate semialdehyde reductase irreversible
   2-Hydroxy-3-oxopropanoate + proton + Nicotinamide adenine dinucleotide - reduced => D-glycerate + Nicotinamide adenine dinucleotide  (cytosol)
   Genes: (SA58_RS15480 or WP_000765815.1 or WP_000178106.1 or SA58_RS10940) or (WP_000765815.1 or WP_000178106.1 or SA58_RS10940 or SA58_RS15480)

5. Glycerate Kinase, EC 2.7.1.165, 2.7.1.31
   ATP + D-glycerate => D-Glycerate 2-phosphate + ADP + proton  (cytosol)
   Genes: SA58_RS11880 or SA58_RS16055

6. tartronate semialdehyde reductase, NADP, EC 1.1.1.60
   2-Hydroxy-3-oxopropanoate + proton + Nicotinamide adenine dinucleotide phosphate - reduced <=> D-glycerate + Nicotinamide adenine dinucleotide phosphate  (cytosol)
   Genes: (WP_000178106.1 or WP_000765815.1 or SA58_RS10940 or SA58_RS15480) or (SA58_RS15480 or SA58_RS10940 or WP_000765815.1 or WP_000178106.1)

7. Glyoxylate Oxidase
   glyoxylate + Water + Nicotinamide adenine dinucleotide => 2 proton + Nicotinamide adenine dinucleotide - reduced + oxalate(2-)  (cytosol)
   Genes: WP_001097674.1 or SA58_RS07180 or WP_000985847.1 or WP_001075642.1 or WP_000153505.1 or WP_000183988.1

8. Glyoxylate synthase, reversible, EC 2.3.3.9
   Coenzyme A + proton + L-malate <=> Acetyl-CoA + glyoxylate + Water  (cytosol)
   Genes: 1265677.3.3819_44.peg

9. formamidase, EC 3.5.1.49
   Formamide + Water => Formate + Ammonium  (cytosol)

10. Formate Dehydrogenase, EC 1.2.1.2
   Formate + Nicotinamide adenine dinucleotide => Carbon dioxide + Nicotinamide adenine dinucleotide - reduced  (cytosol)
   Genes: SA58_RS20495 or SA58_RS20485 or SA58_RS20490 or (SA58_RS06415 or SA58_RS23910) or SA58_RS23900 or SA58_RS23905 or SA58_RS23915

11. lacaldehyde reductase (S-propane-1,2-diol forming), EC 1.1.1.77
   proton + (S)-lactaldehyde + Nicotinamide adenine dinucleotide - reduced <=> (S)-propane-1,2-diol + Nicotinamide adenine dinucleotide  (cytosol)
   Genes: (WP_000009261.1 or WP_000013562.1 or SA58_RS07920) or (WP_000009261.1 or SA58_RS07920 or WP_000013562.1)

12. Phosphoglycolate Phosphatase, EC 3.1.3.18
   2-phosphonatoglycolate(3-) + Water => glycolate + hydrogenphosphate  (cytosol)
   Genes: SA58_RS27585 or WP_000359652.1

13. L(+)-tartrate dehydratase, EC 4.2.1.32
   L-tartrate => Water + Oxaloacetate  (cytosol)
   Genes: SA58_RS19390 or (SA58_RS28660 or SA58_RS09995 or SA58_RS19385)

Genes: SA58_RS09620, SA58_RS20495, SA58_RS20485, SA58_RS20490, SA58_RS06415, SA58_RS23910, SA58_RS23900, SA58_RS23905, SA58_RS23915, SA58_RS10930, WP_001096868.1, WP_001097674.1, SA58_RS07180, WP_000985847.1, WP_001075642.1, WP_000153505.1, WP_000183988.1, 1265677.3.3819_44.peg, SA58_RS11880, SA58_RS16055, WP_006493798.1, SA58_RS10935, SA58_RS08235, WP_000009261.1, WP_000013562.1, SA58_RS07920, SA58_RS27585, WP_000359652.1, SA58_RS19390, SA58_RS28660, SA58_RS09995, SA58_RS19385, SA58_RS15480, WP_000765815.1, WP_000178106.1, SA58_RS10940